Drug metabolism in Pseudomonas aeruginosa PGPR2
Subsystem of AGORA2 Pseudomonas aeruginosa PGPR2, a genome-scale metabolic model of Pseudomonas aeruginosa PGPR2, version 2.01. It holds 8 reactions and 3 genes.
Reactions are grouped by the subsystem they have in other AGORA2 strains.

reaction | equation | compartment | EC | gene rule | PMID
56DFURADH: Dihydrouracil Dehydrogenase (NADP) (5,6-dihydro-fluorouracil) | 5,6-Dihydro-5-fluorouracil + Nicotinamide adenine dinucleotide phosphate <-> 5-Fluorouracil + proton + Nicotinamide adenine dinucleotide phosphate - reduced | cytoplasm | - | 1328315.3.482_36.peg | -
AC5ASAc: 5-aminosalicylic acid acetylation | 5-Aminosalicylic Acid (Mesalamine) + Acetyl-CoA -> N-Acetyl-5-Aminosalicylic Acid + Coenzyme A | cytoplasm | - | 1328315.3.5521_48.peg | -
ALKP_R788epp: Glycerone Phosphate Phosphohydrolase (Fostamatinib), periplasmatic | O2 [periplasm] + R788 (Fostamatinib) [periplasm] -> Carbon dioxide [periplasm] + proton [cytoplasm] + hydrogenphosphate [cytoplasm] + R406 [periplasm] | several | - | - | -
CCOuqpp: Cytochrome Cbb3 oxidase (Ubiquinol), periplasmatic | 4 proton [cytoplasm] + 0.5 O2 [cytoplasm] + Ubiquinol-8 [cytoplasm] -> Water [cytoplasm] + 4 proton [periplasm] + Ubiquinone-8 [cytoplasm] | several | - | - | -
FCSND: Cytosine Deaminase (5-Fluorocytosine) | 5-Fluorocytosine + Water + proton -> 5-Fluorouracil + Ammonium | cytoplasm | - | 1328315.3.479.peg | -
HKtpp: H+/K+ Gastric/Non-Gastric P-ATPase And ABC ATPase, periplasmatic | ATP [cytoplasm] + Water [cytoplasm] + potassium [periplasm] -> ADP [cytoplasm] + proton [periplasm] + potassium [cytoplasm] + hydrogenphosphate [cytoplasm] | several | 3.6.3.10, 3.6.3.12 | - | -
ISNZDAc: 5-aminosalicylic acid acetylation | Acetyl-CoA + Isoniazid <-> N-Acetylisoniazid + Coenzyme A | cytoplasm | - | 1328315.3.5521_48.peg | -
THD2pp: NAD(P) transhydrogenase, periplasmatic | 2 proton [periplasm] + Nicotinamide adenine dinucleotide - reduced [cytoplasm] + Nicotinamide adenine dinucleotide phosphate [cytoplasm] -> 2 proton [cytoplasm] + Nicotinamide adenine dinucleotide [cytoplasm] + Nicotinamide adenine dinucleotide phosphate - reduced [cytoplasm] | several | 1.6.1.1 | - | -

Genes: 1328315.3.482_36.peg, 1328315.3.5521_48.peg, 1328315.3.479.peg